One subsystem of EMBL GEMs Microvirga massiliensis JC119, a genome-scale metabolic model of Microvirga massiliensis JC119: 140 reactions and 134 genes.
The model file names no subsystems; reactions are grouped by the subsystem or pathway that their identifiers have in BiGG, VMH, KEGG or MetaCyc, so a group may be only a fragment of its pathway.

- Apoprotein + Coenzyme A => Acyl carrier protein + H+ + Adenosine 3',5'-bisphosphate in the cytosol. Acyl-carrier protein synthase (EC 2.7.8.7), encoded by WP_046863679.1.
- Chorismate + L-Glutamine => 4-amino-4-deoxychorismate + L-Glutamate in the cytosol. 4-amino-4-deoxychorismate synthase (EC 2.6.1.85), encoded by (WP_046865188.1 and WP_082145924.1) or (WP_046869164.1 and WP_082145924.1).
- 4-amino-4-deoxychorismate => 4-Aminobenzoate + H+ + Pyruvate in the cytosol. 4-aminobenzoate synthase (EC 4.1.3.38), encoded by WP_046865057.1.
- 4-Aminobenzoate + 6-hydroxymethyl-dihydropterin pyrophosphate => Dihydropteroate + Diphosphate in the cytosol. Dihydropteroate synthase (EC 2.5.1.15), encoded by WP_046865697.1.
- ATP + Dihydropteroate + L-Glutamate => ADP + 7,8-Dihydrofolate + H+ + Phosphate in the cytosol. Dihydrofolate synthase (EC 6.3.2.17), encoded by WP_046864066.1 or WP_046865697.1.
- 7,8-Dihydrofolate + H+ + Nicotinamide adenine dinucleotide phosphate - reduced <=> Nicotinamide adenine dinucleotide phosphate + 5,6,7,8-Tetrahydrofolate in the cytosol. Dihydrofolate reductase (EC 1.5.1.3), encoded by WP_046867857.1.
- ATP + L-Cysteine + L-Glutamate => ADP + Gamma-L-Glutamyl-L-cysteine + H+ + Phosphate in the cytosol. Gamma-glutamylcysteine synthetase (EC 6.3.2.2), no gene assigned.
- ATP + Gamma-L-Glutamyl-L-cysteine + Glycine => ADP + Reduced glutathione + H+ + Phosphate in the cytosol. Glutathione synthetase (EC 6.3.2.3), encoded by WP_046862088.1.
- Formaldehyde + Reduced glutathione <=> Hydroxymethylglutathione in the cytosol. Formaldehyde glutathione ligase (spontaneous) (EC 4.4.1.22), spontaneous (no gene).
- Hydroxymethylglutathione + Nicotinamide adenine dinucleotide <=> S-Formylglutathione + H+ + Nicotinamide adenine dinucleotide - reduced in the cytosol. Formaldehyde dehydrogenase (EC 1.1.1, 1.1.1.284), encoded by WP_046865681.1.
- S-Formylglutathione + H2O => Formate + Reduced glutathione + H+ in the cytosol. S-Formylglutathione hydralase (EC 3.1.2.12), encoded by WP_046865680.1.
- Oxidized glutathione + H+ + Nicotinamide adenine dinucleotide phosphate - reduced <=> 2 Reduced glutathione + Nicotinamide adenine dinucleotide phosphate in the cytosol. Glutathione oxidoreductase (EC 1.8.1.7), encoded by WP_046864726.1.
- ATP + L-Glutamate + TRNA (Glu) => AMP + L-Glutamyl-tRNA(Glu) + Diphosphate in the cytosol. Glutamyl-tRNA synthetase (EC 6.1.1.24), encoded by WP_046864728.1 or WP_046865195.1 or WP_046867730.1.
- L-Glutamyl-tRNA(Glu) + H+ + Nicotinamide adenine dinucleotide phosphate - reduced => L-Glutamate 1-semialdehyde + Nicotinamide adenine dinucleotide phosphate + TRNA (Glu) in the cytosol. Glutamyl-tRNA reductase (EC 1.2.1.70), no gene assigned.
- L-Glutamate 1-semialdehyde <=> 5-Amino-4-oxopentanoate in the cytosol. Glutamate-1-semialdehyde aminotransferase (EC 5.4.3.8), encoded by WP_046866119.1 or WP_046866973.1 or WP_046868105.1.
- 2 5-Amino-4-oxopentanoate => H+ + 2 H2O + Porphobilinogen in the cytosol. Porphobilinogen synthase (EC 4.2.1.24), encoded by WP_046865272.1.
- H2O + 4 Porphobilinogen => Hydroxymethylbilane + 4 Ammonium in the cytosol. Hydroxymethylbilane synthase (EC 4.3.1.8), no gene assigned.
- Hydroxymethylbilane => H2O + Uroporphyrinogen III in the cytosol. Uroporphyrinogen-III synthase (EC 4.2.1.75), encoded by WP_046867905.1.
- 2 S-Adenosyl-L-methionine + Uroporphyrinogen III => 2 S-Adenosyl-L-homocysteine + Dihydrosirohydrochlorin + H+ in the cytosol. Uroporphyrinogen methyltransferase (EC 2.1.1.107), encoded by WP_046867905.1 or WP_046868943.1.
- Dihydrosirohydrochlorin + Nicotinamide adenine dinucleotide => H+ + Nicotinamide adenine dinucleotide - reduced + Sirohydrochlorin in the cytosol. Sirohydrochlorin dehydrogenase (NAD) (EC 1.3.1.76), encoded by WP_046867905.1 or WP_046868943.1.
- Fe2+ + Sirohydrochlorin => 3 H+ + Siroheme in the cytosol. Sirohydrochlorin ferrochelatase (EC 4.99.1.4), encoded by WP_046867905.1 or WP_046868943.1.
- Dihydrosirohydrochlorin + Nicotinamide adenine dinucleotide => H+ + Nicotinamide adenine dinucleotide - reduced + Sirohydrochlorin 2 in the cytosol. SHCHD3, encoded by WP_046867905.1.
- 4 H+ + Uroporphyrinogen III => 4 CO2 + Coproporphyrinogen III in the cytosol. Uroporphyrinogen decarboxylase (uroporphyrinogen III) (EC 4.1.1.37), encoded by WP_082145158.1.
- Coproporphyrinogen III + 2 H+ + O2 => 2 CO2 + 2 H2O + Protoporphyrinogen IX in the cytosol. Coproporphyrinogen oxidase (O2 required) (EC 1.3.3.3), encoded by WP_046866339.1 or WP_082145185.1.
- 1.5 O2 + Protoporphyrinogen IX => 3 H2O + Protoporphyrin in the cytosol. Protoporphyrinogen oxidase (aerobic) (EC 1.3.3.4), encoded by WP_046862341.1 or WP_046864239.1.
- Fe2+ + Protoporphyrin => 2 H+ + Protoheme in the cytosol. Ferrochelatase (EC 4.99.1.1), encoded by WP_046862606.1.
- Farnesyl diphosphate + H2O + Protoheme => Heme O + Diphosphate in the cytosol. Heme O synthase (EC 2.5.1.-), encoded by WP_082145649.1.
- 2 S-Adenosyl-L-methionine + Coproporphyrinogen III => 2 CO2 + 2 5'-Deoxyadenosine + 2 L-Methionine + Protoporphyrinogen IX in the cytosol. Oxygen Independent coproporphyrinogen-III oxidase (EC 1.3.99.22), encoded by WP_046868524.1 or WP_082145185.1.
- 5'-Deoxyadenosine + H2O => 5'-deoxyribose + Adenine in the cytosol. 5'-deoxyadenosine nuclosidase, no gene assigned.
- L-Glutamate + 2-Oxo-3-hydroxy-4-phosphobutanoate <=> 2-Oxoglutarate + O-Phospho-4-hydroxy-L-threonine in the cytosol. O-Phospho-4-hydroxy-L-threonine:2-oxoglutarate aminotransferase (EC 2.6.1.52), no gene assigned.
- H2O + O-Phospho-4-hydroxy-L-threonine => 4-Hydroxy-L-threonine + Phosphate in the cytosol. 4-Hydroxy-L-threonine synthase (EC 4.2.3.1), encoded by WP_046866469.1.
- 4-Hydroxy-L-threonine + ATP => ADP + H+ + O-Phospho-4-hydroxy-L-threonine in the cytosol. 4-Hydroxy-L-threonine kinase (EC 2.7.1), no gene assigned.
- 1-deoxy-D-xylulose 5-phosphate + Nicotinamide adenine dinucleotide + O-Phospho-4-hydroxy-L-threonine => CO2 + H+ + 2 H2O + Nicotinamide adenine dinucleotide - reduced + Pyridoxine 5'-phosphate + Phosphate in the cytosol. Pyridoxine 5'-phosphate synthase, encoded by WP_046863680.1 and WP_046864927.1.
- O2 + Pyridoxine 5'-phosphate => Hydrogen peroxide + Pyridoxal 5'-phosphate in the cytosol. Pyridoxine 5'-phosphate oxidase (EC 1.4.3.5), encoded by WP_046864645.1.
- D-Alanine + Pyridoxal 5'-phosphate => Pyridoxamine 5'-phosphate + Pyruvate in the cytosol. D-alanine transaminase, encoded by WP_046865268.1 or WP_046865637.1.
- H2O + Pyridoxamine 5'-phosphate => Phosphate + Pyridoxamine in the cytosol. Hypothetical enyme (EC 3.1.3.74), no gene assigned.
- ATP + Pyridoxamine => ADP + H+ + Pyridoxamine 5'-phosphate in the cytosol. Pyridoxamine kinase (EC 2.7.1.35), encoded by WP_046867868.1.
- H2O + O2 + Pyridoxamine 5'-phosphate => Hydrogen peroxide + Ammonium + Pyridoxal 5'-phosphate in the cytosol. Pyridoxamine 5'-phosphate oxidase (EC 1.4.3.5), encoded by WP_046864645.1.
- L-Alanine + Pyridoxal 5'-phosphate => Pyridoxamine 5'-phosphate + Pyruvate in the cytosol. Alanine transaminase, encoded by WP_046865268.1 or WP_046865637.1.
- H2O + Pyridoxal 5'-phosphate => Phosphate + Pyridoxal in the cytosol. Pyridoxal 5-phosphate phosphatase (EC 3.1.3.74), encoded by WP_046867868.1.
- ATP + Pyridoxal => ADP + H+ + Pyridoxal 5'-phosphate in the cytosol. Pyridoxal kinase (EC 2.7.1.35), encoded by WP_046867868.1.
- H2O + Pyridoxine 5'-phosphate => Phosphate + Pyridoxine in the cytosol. Pyridoxine 5-phosphate phosphatase (EC 3.1.3.74), encoded by WP_046867868.1.
- ATP + Pyridoxine => ADP + H+ + Pyridoxine 5'-phosphate in the cytosol. Pyridoxine kinase (EC 2.7.1.35), encoded by WP_046867868.1.
- 2-Demethylmenaquinol 8 + S-Adenosyl-L-methionine => S-Adenosyl-L-homocysteine + H+ + Menaquinol 8 in the cytosol. S-adenosylmethione:2-demthylmenaquinole methyltransferase (menaquinone 8) (EC 2.1.1.163), encoded by WP_046864524.1 or WP_048708148.1.
- 5-amino-1-(5-phospho-D-ribosyl)imidazole + H2O => 4-Amino-2-methyl-5-phosphomethylpyrimidine + 2 Formate + 4 H+ in the cytosol. 4-amino-2-methyl-5-phosphomethylpyrimidine synthetase, encoded by WP_046862268.1.
- 4-Amino-2-methyl-5-phosphomethylpyrimidine + ATP => 2-Methyl-4-amino-5-hydroxymethylpyrimidine diphosphate + ADP in the cytosol. Phosphomethylpyrimidine kinase (EC 2.7.4.7), encoded by WP_046868285.1.
- 2-Methyl-4-amino-5-hydroxymethylpyrimidine diphosphate + 4-Methyl-5-(2-phosphoethyl)-thiazole + H+ => Diphosphate + Thiamin monophosphate in the cytosol. Thiamine-phosphate diphosphorylase (EC 2.5.1.3), encoded by WP_046868286.1.
- ATP + Thiamin monophosphate => ADP + Thiamine diphosphate in the cytosol. Thiamine-phosphate kinase (EC 2.7.4.16), encoded by WP_046865262.1.
- 5-amino-1-(5-phospho-D-ribosyl)imidazole + H2O + Nicotinamide adenine dinucleotide => 4-Amino-2-methyl-5-phosphomethylpyrimidine + 2 Formate + 3 H+ + Nicotinamide adenine dinucleotide - reduced in the cytosol. 4-amino-2-methyl-5-phosphomethylpyrimidine synthetase, encoded by WP_046862268.1.
- L-Aspartate + H+ => Beta-Alanine + CO2 in the cytosol. Aspartate 1-decarboxylase (EC 4.1.1.15), encoded by WP_046864391.1.
- Beta-Alanine + ATP + (R)-Pantoate => AMP + H+ + (R)-Pantothenate + Diphosphate in the cytosol. Pantothenate synthase (EC 6.3.2.1), encoded by WP_046862145.1.
- ATP + (R)-Pantothenate => D-4'-Phosphopantothenate + ADP + H+ in the cytosol. Pantothenate kinase (EC 2.7.1.33), encoded by WP_082145157.1.
- D-4'-Phosphopantothenate + CTP + L-Cysteine => N-((R)-4-Phosphopantothenoyl)-L-cysteine + CMP + H+ + Diphosphate in the cytosol. Phosphopantothenate-cysteine ligase (EC 6.3.2.5), encoded by WP_046864040.1.
- N-((R)-4-Phosphopantothenoyl)-L-cysteine + H+ => CO2 + Pantetheine 4'-phosphate in the cytosol. Phosphopantothenoylcysteine decarboxylase (EC 4.1.1.36), encoded by WP_046864040.1.
- ATP + H+ + Pantetheine 4'-phosphate => Dephospho-CoA + Diphosphate in the cytosol. Pantetheine-phosphate adenylyltransferase (EC 2.7.7.3), encoded by WP_046863867.1.
- ATP + Dephospho-CoA => ADP + Coenzyme A + H+ in the cytosol. Dephospho-CoA kinase (EC 2.7.1.24), encoded by WP_046861697.1.
- L-Aspartate + Fumarate => H+ + Iminoaspartate + Succinate in the cytosol. L-aspartate oxidase (EC 1.5.99), encoded by WP_046863116.1.
- Dihydroxyacetone phosphate + Iminoaspartate => 2 H2O + Phosphate + Quinolinate in the cytosol. Quinolinate synthase (EC 2.5.1.72), no gene assigned.
- 2 H+ + 5-Phospho-alpha-D-ribose 1-diphosphate + Quinolinate => CO2 + Nicotinate D-ribonucleotide + Diphosphate in the cytosol. Nicotinate-nucleotide diphosphorylase (carboxylating) (EC 2.4.2.19), encoded by WP_046862868.1.
- Dethiobiotin + 2 Sulfur <=> Biotin + Hydrogen sulfide in the cytosol. Biotin synthase (EC 2.8.1.6), no gene assigned.
- GTP + H2O => Cyclic pyranopterin monophosphate + Diphosphate in the cytosol. Cyclic pyranopterin monophosphate synthase (EC 4.1.99.18), encoded by WP_046864718.1 and WP_046865191.1.
- Cyclic pyranopterin monophosphate + Cu2+ + 2 MoaD Protein with thiocarboxylate => 5 H+ + 2 MoaD Protein with carboxylate + Molybdopterin in the cytosol. Molybdopterin synthase, encoded by WP_046866572.1 and WP_082145659.1.
- ATP + H+ + MoaD Protein with carboxylate => MoaD Protein with bound AMP + Diphosphate in the cytosol. Molybdopterin synthase sulfurylase, no gene assigned.
- IscS with bound sulfur + MoaD Protein with bound AMP + Nicotinamide adenine dinucleotide - reduced => AMP + IscS sulfur acceptor protein + MoaD Protein with thiocarboxylate + Nicotinamide adenine dinucleotide in the cytosol. MoaD sulfuration (nadh, assumed), no gene assigned.
- L-Cysteine + IscS sulfur acceptor protein => L-Alanine + IscS with bound sulfur in the cytosol. ISC Cysteine desulfuration, encoded by WP_046865285.1.
- ATP + Dehydroglycine + 1-deoxy-D-xylulose 5-phosphate + H+ + IscS with bound sulfur + Nicotinamide adenine dinucleotide phosphate - reduced => 4-Methyl-5-(2-phosphoethyl)-thiazole + AMP + CO2 + 2 H2O + IscS sulfur acceptor protein + Nicotinamide adenine dinucleotide phosphate + Diphosphate in the cytosol. Thiazole phosphate synthesis, encoded by WP_046862216.1 and WP_046862579.1 and WP_046865285.1 and WP_046868286.1.
- ATP + H+ + Molybdopterin => Adenylated molybdopterin + Diphosphate in the cytosol. Molybdopterin adenylyltransferase (EC 2.7.7.75), encoded by WP_046866490.1.
- Molybdenum cofactor + Adenylated molybdopterin => AMP + Bis-molybdenum cofactor + Cu2+ in the cytosol. Bis-molybdenum cofactor synthase, encoded by WP_046865192.1 or WP_046865897.1.
- Bis-molybdenum cofactor + GTP + H+ => Bis-molybdopterin mono-guanine dinucleotide + Diphosphate in the cytosol. Bis-molybdopterin guanine dinucleotide synthase (single GDP), encoded by WP_046865894.1 or WP_046865895.1 or WP_046865898.1 or (WP_046865895.1 and WP_046865898.1).
- Bis-molybdopterin mono-guanine dinucleotide + GTP + H+ => Bis-molybdopterin guanine dinucleotide + Diphosphate in the cytosol. Bis-molybdopterin guanine dinucleotide synthase, encoded by WP_046865894.1 or WP_046865895.1 or WP_046865898.1 or (WP_046865895.1 and WP_046865898.1).
- 2 H+ + Molybdate + Adenylated molybdopterin => AMP + Cu2+ + H2O + Molybdenum cofactor in the cytosol. Molybdenum cofactor synthase, encoded by WP_046865192.1 or WP_046865897.1.
- D-Ribulose 5-phosphate => 3,4-dihydroxy-2-butanone 4-phosphate + Formate + H+ in the cytosol. 3,4-Dihydroxy-2-butanone-4-phosphate synthase (EC 4.1.99.12), encoded by WP_046864176.1 or WP_046864651.1 or WP_074078339.1.
- 4-(1-D-Ribitylamino)-5-aminouracil + 3,4-dihydroxy-2-butanone 4-phosphate => 6,7-Dimethyl-8-(1-D-ribityl)lumazine + 2 H2O + Phosphate in the cytosol. Riboflavin synthase (EC 2.5.1.78), no gene assigned.
- 2 6,7-Dimethyl-8-(1-D-ribityl)lumazine => 4-(1-D-Ribitylamino)-5-aminouracil + Riboflavin in the cytosol. Riboflavin synthase (EC 2.5.1.9), encoded by WP_046865264.1 or WP_046865265.1.
- ATP + Riboflavin => ADP + FMN + H+ in the cytosol. Riboflavin kinase (EC 2.7.1.26), encoded by WP_048707904.1 or WP_063776643.1 or WP_082145718.1.
- ATP + FMN + H+ => Flavin adenine dinucleotide oxidized + Diphosphate in the cytosol. FMN adenylyltransferase (EC 2.7.7.2), encoded by WP_048707904.1 or WP_063776643.1.
- FMN + H+ + Nicotinamide adenine dinucleotide - reduced => Reduced FMN + Nicotinamide adenine dinucleotide in the cytosol. FMN reductase (EC 1.5.1.42), encoded by WP_046862307.1 or WP_046867355.1 or WP_046868062.1.
- FMN + H+ + Nicotinamide adenine dinucleotide phosphate - reduced => Reduced FMN + Nicotinamide adenine dinucleotide phosphate in the cytosol. FMN reductase (EC 1.5.1.39), encoded by WP_046867355.1 or WP_046868062.1 or WP_074078336.1.
- ATP + 1-deoxy-D-xylulose => ADP + 1-deoxy-D-xylulose 5-phosphate + H+ in the cytosol. 1-Deoxy-D-xylulose kinase (EC 2.7.1), encoded by WP_046862789.1.
- 1-deoxy-D-xylulose 5-phosphate + H+ + Nicotinamide adenine dinucleotide phosphate - reduced => 2-C-methyl-D-erythritol 4-phosphate + Nicotinamide adenine dinucleotide phosphate in the cytosol. 1-deoxy-D-xylulose reductoisomerase (EC 1.1.1.267), encoded by WP_046865461.1.
- 2-C-methyl-D-erythritol 4-phosphate + CTP + H+ => 4-(cytidine 5'-diphospho)-2-C-methyl-D-erythritol + Diphosphate in the cytosol. 2-C-methyl-D-erythritol 4-phosphate cytidylyltransferase (EC 2.7.7.60), encoded by WP_046863412.1.
- 4-(cytidine 5'-diphospho)-2-C-methyl-D-erythritol + ATP => 2-phospho-4-(cytidine 5'-diphospho)-2-C-methyl-D-erythritol + ADP + H+ in the cytosol. 4-(cytidine 5'-diphospho)-2-C-methyl-D-erythritol kinase (EC 2.7.1.148), encoded by WP_046866509.1.
- 2-phospho-4-(cytidine 5'-diphospho)-2-C-methyl-D-erythritol => 2-C-methyl-D-erythritol 2,4-cyclodiphosphate + CMP in the cytosol. 2-C-methyl-D-erythritol 2,4-cyclodiphosphate synthase (EC 4.6.1.12), encoded by WP_046863412.1.
- 2-C-methyl-D-erythritol 2,4-cyclodiphosphate + Nicotinamide adenine dinucleotide - reduced => 1-hydroxy-2-methyl-2-(E)-butenyl 4-diphosphate + H2O + Nicotinamide adenine dinucleotide in the cytosol. 2C-methyl-D-erythritol 2,4 cyclodiphosphate dehydratase, encoded by WP_046864272.1 or WP_046867959.1.
- H+ + 1-hydroxy-2-methyl-2-(E)-butenyl 4-diphosphate + Nicotinamide adenine dinucleotide - reduced => Dimethylallyl diphosphate + H2O + Nicotinamide adenine dinucleotide in the cytosol. 1-hydroxy-2-methyl-2-(E)-butenyl 4-diphosphate reductase (dmpp) (EC 1.17.1.2), encoded by WP_046864057.1 or WP_046867891.1.
- Dimethylallyl diphosphate + Isopentenyl diphosphate => Geranyl diphosphate + Diphosphate in the cytosol. Dimethylallyltranstransferase (EC 2.5.1.1), encoded by WP_046864270.1 or WP_046866609.1.
- Geranyl diphosphate + Isopentenyl diphosphate => Farnesyl diphosphate + Diphosphate in the cytosol. Geranyltranstransferase (EC 2.5.1.10), encoded by WP_046864270.1 or WP_046866609.1 or WP_046867895.1.
- Farnesyl diphosphate + 5 Isopentenyl diphosphate => All-trans-Octaprenyl diphosphate + 5 Diphosphate in the cytosol. Octaprenyl pyrophosphate synthase (EC 2.5.1.90), encoded by WP_046866609.1.
- 1,4-Dihydroxy-2-naphthoate + All-trans-Octaprenyl diphosphate => 2-Demethylmenaquinone 8 + CO2 + H+ + Diphosphate in the cytosol. 1,4-dihydroxy-2-naphthoate octaprenyltransferase, no gene assigned.
- 2-Demethylmenaquinone 8 + S-Adenosyl-L-methionine => S-Adenosyl-L-homocysteine + H+ + Menaquinone 8 in the cytosol. S-adenosylmethione:2-demethylmenaquinone methyltransferase, encoded by WP_046864524.1 or WP_082145834.1 or WP_082145915.1.
- Farnesyl diphosphate + 8 Isopentenyl diphosphate => 8 Diphosphate + Undecaprenyl diphosphate in the cytosol. Undecaprenyl diphosphate synthase (EC 2.5.1, 2.5.1.31, 2.5.1.), encoded by WP_046865462.1.
- H+ + 1-hydroxy-2-methyl-2-(E)-butenyl 4-diphosphate + Nicotinamide adenine dinucleotide - reduced => H2O + Isopentenyl diphosphate + Nicotinamide adenine dinucleotide in the cytosol. 1-hydroxy-2-methyl-2-(E)-butenyl 4-diphosphate reductase (ipdp) (EC 1.17.1.2), encoded by WP_046864057.1 or WP_046867891.1.
- ATP + L-Cysteine + 1-deoxy-D-xylulose 5-phosphate + L-Tyrosine => 4-Methyl-5-(2-phosphoethyl)-thiazole + L-Alanine + AMP + CO2 + H+ + H2O + Diphosphate + 4-Hydroxy-benzyl alcohol in the cytosol. Thiazole phosphate synthesis, encoded by WP_046862580.1 or WP_046865262.1 or WP_082145207.1.
- D-Erythrose 4-phosphate + H2O + Nicotinamide adenine dinucleotide <=> 4-Phospho-D-erythronate + 2 H+ + Nicotinamide adenine dinucleotide - reduced in the cytosol. Erythrose 4-phosphate dehydrogenase (EC 1.2.1.72), encoded by WP_046862686.1.
- 4-Phospho-D-erythronate + Nicotinamide adenine dinucleotide <=> H+ + Nicotinamide adenine dinucleotide - reduced + 2-Oxo-3-hydroxy-4-phosphobutanoate in the cytosol. Erythronate 4-phosphate (4per) dehydrogenase (EC 1.1.1.290), no gene assigned.
- Flavin adenine dinucleotide oxidized + H+ + Nicotinamide adenine dinucleotide - reduced => Flavin adenine dinucleotide reduced + Nicotinamide adenine dinucleotide in the cytosol. FAD reductase (EC 1.5.1.45), encoded by WP_048708509.1 or WP_048709913.1.
- ATP + GDP => AMP + H+ + Guanosine 3',5'-bis(diphosphate) in the cytosol. GDP diphosphokinase (EC 2.7.6.5), encoded by WP_046864918.1.
- H2O + Guanosine 3',5'-bis(diphosphate) => GDP + Diphosphate in the cytosol. Guanosine-3',5'-bis(diphosphate) 3'-diphosphatase (EC 3.1.7.2), encoded by WP_046863418.1 or WP_046864918.1.
- Reduced glutathione + H2O => Cys-Gly + L-Glutamate in the periplasm. Glutathione hydralase (periplasmic) (EC 3.4.19, 3.4.19.13), encoded by WP_046862176.1.
- GTP + H2O => 2-Amino-4-hydroxy-6-(erythro-1,2,3-trihydroxypropyl)dihydropteridine triphosphate + Formate + H+ in the cytosol. GTP cyclohydrolase I (EC 3.5.4.16), encoded by WP_046861989.1 or WP_046865182.1 or WP_046865388.1 or WP_046868462.1.
- 2-Amino-4-hydroxy-6-(erythro-1,2,3-trihydroxypropyl)dihydropteridine triphosphate + H2O => Dihydroneopterin monophosphate + H+ + Diphosphate in the cytosol. Dihydroneopterin triphosphate pyrophosphatase (EC 3.6.1.67), encoded by WP_046864159.1 or WP_046864254.1 or WP_046865658.1 or WP_046867687.1 or WP_048709248.1.
- Dihydroneopterin monophosphate + H2O => Dihydroneopterin + Phosphate in the cytosol. Dihydroneopterin monophosphate dephosphorylase (EC 3.6.1.-), encoded by WP_046864159.1 or WP_046865658.1 or WP_046867687.1 or WP_052763822.1.
- Dihydroneopterin <=> 6-hydroxymethyl dihydropterin + Glycolaldehyde in the cytosol. Dihydroneopterin aldolase reversible (EC 4.1.2.25), no gene assigned.
- 6-hydroxymethyl dihydropterin + ATP => 6-hydroxymethyl-dihydropterin pyrophosphate + AMP + H+ in the cytosol. 6-hydroxymethyl-dihydropterin pyrophosphokinase (EC 2.7.6.3), encoded by WP_046865695.1.
- GTP + 3 H2O => 2,5-Diamino-6-(ribosylamino)-4-(3H)-pyrimidinone 5'-phosphate + Formate + 2 H+ + Diphosphate in the cytosol. GTP cyclohydrolase II (25drapp) (EC 3.5.4.25), encoded by WP_046864176.1 or WP_046864651.1.
- 2,5-Diamino-6-(ribosylamino)-4-(3H)-pyrimidinone 5'-phosphate + H+ + H2O => 5-Amino-6-(5'-phosphoribosylamino)uracil + Ammonium in the cytosol. Diaminohydroxyphosphoribosylaminopryrimidine deaminase (25drapp) (EC 3.5.4.26), encoded by WP_046865266.1.
- 5-Amino-6-(5'-phosphoribosylamino)uracil + H+ + Nicotinamide adenine dinucleotide phosphate - reduced => 5-Amino-6-(5'-phosphoribitylamino)uracil + Nicotinamide adenine dinucleotide phosphate in the cytosol. 5-amino-6-(5-phosphoribosylamino)uracil reductase (EC 1.1.1.193), encoded by WP_046865266.1.
- 5-Amino-6-(5'-phosphoribitylamino)uracil + H2O => 4-(1-D-Ribitylamino)-5-aminouracil + Phosphate in the cytosol. Pyrimidine phosphatase (EC 3.1.3.-), no gene assigned.
- ATP + GTP => AMP + Guanosine 3'-diphosphate 5'-triphosphate + H+ in the cytosol. GTP diphosphokinase (EC 2.7.6.5), encoded by WP_046864918.1 or WP_046867662.1 or WP_082145889.1.
- Guanosine 3'-diphosphate 5'-triphosphate + H2O => GTP + Diphosphate in the cytosol. Guanosine 3'-diphosphate 5'-triphosphate 3'-diphosphatase (EC 3.1.7.2), encoded by WP_046863418.1 or WP_046864918.1.
- 4-Methyl-5-(2-hydroxyethyl)-thiazole + ATP => 4-Methyl-5-(2-phosphoethyl)-thiazole + ADP + H+ in the cytosol. Hydroxyethylthiazole kinase (EC 2.7.1.50), encoded by WP_048709913.1.
- 4-Amino-5-hydroxymethyl-2-methylpyrimidine + ATP => 4-Amino-2-methyl-5-phosphomethylpyrimidine + ADP + H+ in the cytosol. Hydroxymethylpyrimidine kinase (ATP) (EC 2.7.1.49), encoded by WP_046867868.1 or WP_046868285.1.
- Chorismate <=> Isochorismate in the cytosol. Isochorismate synthase (EC 5.4.4.2), no gene assigned.
- H2O + Isochorismate => 2,3-Dihydro-2,3-dihydroxybenzoate + Pyruvate in the cytosol. Isochorismatase (EC 3.3.2.1), encoded by WP_046865738.1.
- 2,3-Dihydro-2,3-dihydroxybenzoate + Nicotinamide adenine dinucleotide <=> 2,3-Dihydroxybenzoate + H+ + Nicotinamide adenine dinucleotide - reduced in the cytosol. 2,3-dihydro-2,3-dihydroxybenzoate dehydrogenase (EC 1.3.1.28), encoded by WP_046862995.1.
- 2,3-Dihydroxybenzoate + ATP + H+ => (2,3-Dihydroxybenzoyl)adenylate + Diphosphate in the cytosol. 2,3-dihydroxybenzoate adenylate synthase (EC 2.7.7.58), encoded by WP_046868538.1.
- 3 (2,3-Dihydroxybenzoyl)adenylate + 3 L-seryl-AMP => 6 AMP + Enterochelin + 9 H+ in the cytosol. Enterochelin synthase, encoded by WP_046865986.1.
- H+ + Octanoyl-ACP (n-C8:0ACP) => Acyl carrier protein + Octanoate (protein bound) in the cytosol. Lipoyl(octanoyl) transferase, encoded by WP_046865308.1.
- [4Fe-4S] iron-sulfur cluster + 2 S-Adenosyl-L-methionine + H+ + Nicotinamide adenine dinucleotide + Octanoate (protein bound) => [2Fe-2S] iron-sulfur cluster + 2 5'-Deoxyadenosine + 2 Fe2+ + Lipoate (protein bound) + 2 L-Methionine + Nicotinamide adenine dinucleotide - reduced in the cytosol. Lipoate synthase, encoded by WP_046863409.1.
- [2Fe-2S] iron-sulfur cluster + S-Adenosyl-L-methionine + Dethiobiotin => [2Fe-1S] desulfurated iron-sulfur cluster + Biotin + 5'-Deoxyadenosine + H+ + L-Methionine in the cytosol. Biotin synthase, no gene assigned.
- [2Fe-1S] desulfurated iron-sulfur cluster + ATP + H2O + SufBCD scaffold complex + SufSE with bound sulfur => ADP + 5 H+ + Phosphate + SufBCD with bound [2Fe-2S] cluster + SufSE sulfur acceptor complex in the cytosol. SUF [2Fe-2S] regeneration, encoded by WP_046863723.1 and WP_046865282.1 and WP_046865283.1 and WP_046865284.1 and WP_046865483.1.
- ATP + Flavin adenine dinucleotide reduced + 2 Fe2+ + H2O + SufBCD with bound [2Fe-2S] cluster + 2 SufSE with bound sulfur => ADP + Flavin adenine dinucleotide oxidized + 7 H+ + Phosphate + SufBCD with two bound [2Fe-2S] clusters + 2 SufSE sulfur acceptor complex in the cytosol. SUF [2Fe-2S] Synthesis II, no gene assigned.
- Flavin adenine dinucleotide reduced + 2 H+ + SufBCD with two bound [2Fe-2S] clusters => Flavin adenine dinucleotide oxidized + SufBCD with bound [4Fe-4S] cluster in the cytosol. SUF [4Fe-4S] Reduction, encoded by WP_046865282.1 and WP_046865283.1 and WP_046865284.1.
- 4 H+ + SufBCD with bound [4Fe-4S] cluster => [4Fe-4S] iron-sulfur cluster + SufBCD scaffold complex in the cytosol. SUF [4Fe-4S] Transfer, encoded by WP_046863383.1 and WP_046865282.1 and WP_046865283.1 and WP_046865284.1.
- L-Cysteine + SufSE sulfur acceptor complex => L-Alanine + SufSE with bound sulfur in the cytosol. SUF Cysteine desulfuration, encoded by WP_046863723.1 and WP_046865483.1.
- 4 H+ + SufBCD with bound [2Fe-2S] cluster => [2Fe-2S] iron-sulfur cluster + SufBCD scaffold complex in the cytosol. SUF [2Fe-2S] Transfer, encoded by WP_046863383.1 and WP_046865282.1 and WP_046865283.1 and WP_046865284.1.
- 3-Methyl-2-oxobutanoate + H2O + 5,10-Methylenetetrahydrofolate => 2-Dehydropantoate + 5,6,7,8-Tetrahydrofolate in the cytosol. 3-methyl-2-oxobutanoate hydroxymethyltransferase (EC 2.1.2.11), no gene assigned.
- 2-Dehydropantoate + H+ + Nicotinamide adenine dinucleotide phosphate - reduced => Nicotinamide adenine dinucleotide phosphate + (R)-Pantoate in the cytosol. 2-dehydropantoate 2-reductase (EC 1.1.1.169), encoded by WP_046866407.1.
- H2O + Nicotinamide adenine dinucleotide => AMP + 2 H+ + NMN in the cytosol. NAD diphosphatase (EC 3.6.1.9), encoded by WP_046862255.1 or WP_046863053.1.
- ATP + H+ + NMN => Nicotinamide adenine dinucleotide + Diphosphate in the cytosol. Nicotinamide-nucleotide adenylyltransferase (EC 2.7.7.18), encoded by WP_082145780.1.
- ATP + Nicotinamide adenine dinucleotide => ADP + H+ + Nicotinamide adenine dinucleotide phosphate in the cytosol. NAD kinase (EC 2.7.1.23), encoded by WP_046865380.1.
- H2O + Nicotinamide => Nicotinate + Ammonium in the cytosol. Nicotinamidase (EC 3.5.1.19), encoded by WP_046865738.1 or WP_046866085.1 or WP_046867147.1.
- ATP + H2O + Nicotinate + 5-Phospho-alpha-D-ribose 1-diphosphate => ADP + Nicotinate D-ribonucleotide + Phosphate + Diphosphate in the cytosol. Nicotinic acid mononucleotide pyrophosphorylase (EC 6.3.4.21), encoded by WP_046866315.1.
- ATP + N Ribosylnicotinamide C11H15N2O5 => ADP + H+ + NMN in the cytosol. Ribosylnicotinamide kinase (EC 2.7.1.22), encoded by WP_046868251.1.
- ATP + H+ + L-Serine <=> Diphosphate + L-seryl-AMP in the cytosol. (L-seryl)adenylate synthase, no gene assigned.
- 2-Succinyl-6-hydroxy-2,4-cyclohexadiene-1-carboxylate => H2O + O-Succinylbenzoate in the cytosol. O-succinylbenzoate-CoA synthase (EC 4.2.1.113), encoded by WP_046862018.1.
- ATP + Coenzyme A + O-Succinylbenzoate => AMP + Diphosphate + O-Succinylbenzoyl-CoA in the cytosol. O-succinylbenzoate-CoA ligase (EC 6.2.1.26), encoded by WP_046868538.1.
- H+ + O-Succinylbenzoyl-CoA => 1,4-dihydroxy-2-napthoyl-CoA + H2O in the cytosol. 1,4-dihydroxy-2-napthoyl-CoA synthase, no gene assigned.
- 1,4-dihydroxy-2-napthoyl-CoA + H2O => Coenzyme A + 1,4-Dihydroxy-2-naphthoate + H+ in the cytosol. 1,4-dihydroxy-2-napthoyl-CoA thioesterase, encoded by WP_046862703.1.
- S-Adenosyl-L-methionine + Nicotinamide adenine dinucleotide phosphate - reduced + L-Tyrosine => P-Cresol + 5'-Deoxyadenosine + Dehydroglycine + H+ + L-Methionine + Nicotinamide adenine dinucleotide phosphate in the cytosol. Tyrosine lyase (EC 4.1.99.19), encoded by WP_046862580.1.

Subsystem: Cofactor and Prosthetic Group Biosynthesis